Cardiolipin Biosynthesis CL(10:0/23:0/24:0/24:0) (SMP0179135)

Organism: Homo sapiens
Category: Metabolic

Summary:
Cardiolipin (CL) is an important component of the inner mitochondrial membrane where it constitutes about 20% of the total lipid composition. It is essential for the optimal function of numerous enzymes that are involved in mitochondrial energy metabolism (Wikipedia). Cardiolipin biosynthesis occurs mainly in the mitochondria, but there also exists an alternative synthesis route for CDP-diacylglycerol that takes place in the endoplasmic reticulum. This second route may supplement this pathway. All membrane-localized enzymes are coloured dark green in the image. First, dihydroxyacetone phosphate (or glycerone phosphate) from glycolysis is used by the cytosolic enzyme glycerol-3-phosphate dehydrogenase [NAD(+)] to synthesize sn-glycerol 3-phosphate. Second, the mitochondrial outer membrane enzyme glycerol-3-phosphate acyltransferase esterifies an acyl-group to the sn-1 position of sn-glycerol 3-phosphate to form 1-acyl-sn-glycerol 3-phosphate (lysophosphatidic acid or LPA). Third, the enzyme 1-acyl-sn-glycerol-3-phosphate acyltransferase converts LPA into phosphatidic acid (PA or 1,2-diacyl-sn-glycerol 3-phosphate) by esterifying an acyl-group to the sn-2 position of the glycerol backbone. PA is then transferred to the inner mitochondrial membrane to continue cardiolipin synthesis. Fourth, magnesium-dependent phosphatidate cytidylyltransferase catalyzes the conversion of PA into CDP-diacylglycerol. Fifth, CDP-diacylglycerol--glycerol-3-phosphate 3-phosphatidyltransferase synthesizes phosphatidylglycerophosphate (PGP). Sixth, phosphatidylglycerophosphatase and protein-tyrosine phosphatase dephosphorylates PGP to form phosphatidylglycerol (PG). Last, cardiolipin synthase catalyzes the synthesis of cardiolipin by transferring a phosphatidyl group from a second CDP-diacylglycerol to PG. It requires a divalent metal cation cofactor.

References:
PMID 16678169, PMID 21173190, PMID 22409430, PMID 18238778, PMID 16460752, PMID 24549054, PMID 7772607, PMID 14702039, PMID 17974005